Fatty acid metabolism - Pseudodesulfovibrio sediminis
KEGG pathway psef01212
Organism: Pseudodesulfovibrio sediminis (Prokaryotes > Bacteria > Thermodesulfobacteriota > Pseudodesulfovibrio)
The steps and any description are KEGG's general ones. This genome's genes are matched to them by orthology.
Class: Pathway map

[Fatty acid biosynthesis, elongation (module M00083, complete in this genome)]
(1) Acetyl-[acyl-carrier protein] + Malonyl-[acyl-carrier protein] => Acetoacetyl-[acp]. Acetyl-[acyl-carrier protein] + Malonyl-[acyl-carrier protein] <=> Acetoacetyl-[acp] + CO2 + Acyl-carrier protein (R04355, EC 2.3.1.179, 2.3.1.41). Catalysed by 3-oxoacyl-[acyl-carrier-protein] synthase I: fabB (PSDVSF_16760); 3-oxoacyl-[acyl-carrier-protein] synthase II: fabF (PSDVSF_16060), PSDVSF_16780.
(2) Acetoacetyl-[acp] => (3R)-3-Hydroxybutanoyl-[acyl-carrier protein]. (3R)-3-Hydroxybutanoyl-[acyl-carrier protein] + NADP+ <=> Acetoacetyl-[acp] + NADPH + H+ (R04533, EC 1.1.1.100). Catalysed by 3-oxoacyl-[acyl-carrier protein] reductase: fabG_1 (PSDVSF_16080), fabG_2 (PSDVSF_16750).
(3) (3R)-3-Hydroxybutanoyl-[acyl-carrier protein] => But-2-enoyl-[acyl-carrier protein]. (3R)-3-Hydroxybutanoyl-[acyl-carrier protein] <=> But-2-enoyl-[acyl-carrier protein] + H2O (R04428, EC 4.2.1.59). Catalysed by 3-hydroxyacyl-[acyl-carrier-protein] dehydratase: fabZ (PSDVSF_05580).
(4) But-2-enoyl-[acyl-carrier protein] => Butyryl-[acp]. Butyryl-[acp] + NAD+ <=> But-2-enoyl-[acyl-carrier protein] + NADH + H+ (R04429, EC 1.3.1.9). Catalysed by enoyl-[acyl-carrier protein] reductase I: fabI (PSDVSF_22850). Alternatively: Butyryl-[acp] + NADP+ <=> But-2-enoyl-[acyl-carrier protein] + NADPH + H+ (R04430, EC 1.3.1.10). Catalysed by enoyl-[acyl-carrier protein] reductase I: fabI.
(5) Butyryl-[acp] + Malonyl-[acyl-carrier protein] => 3-Oxohexanoyl-[acp]. Butyryl-[acp] + Malonyl-[acyl-carrier protein] <=> 3-Oxohexanoyl-[acp] + CO2 + Acyl-carrier protein (R04952, EC 2.3.1.179, 2.3.1.41). Catalysed by 3-oxoacyl-[acyl-carrier-protein] synthase I: fabB; 3-oxoacyl-[acyl-carrier-protein] synthase II: fabF, PSDVSF_16780.
(6) 3-Oxohexanoyl-[acp] => (3R)-3-Hydroxyhexanoyl-[acyl-carrier protein]. (3R)-3-Hydroxyhexanoyl-[acyl-carrier protein] + NADP+ <=> 3-Oxohexanoyl-[acp] + NADPH + H+ (R04953, EC 1.1.1.100). Catalysed by 3-oxoacyl-[acyl-carrier protein] reductase: fabG_1, fabG_2.
(7) (3R)-3-Hydroxyhexanoyl-[acyl-carrier protein] => trans-Hex-2-enoyl-[acp]. (3R)-3-Hydroxyhexanoyl-[acyl-carrier protein] <=> trans-Hex-2-enoyl-[acp] + H2O (R04954, EC 4.2.1.59). Catalysed by 3-hydroxyacyl-[acyl-carrier-protein] dehydratase: fabZ.
(8) trans-Hex-2-enoyl-[acp] => Hexanoyl-[acp]. Hexanoyl-[acp] + NAD+ <=> trans-Hex-2-enoyl-[acp] + NADH + H+ (R04955, EC 1.3.1.9). Catalysed by enoyl-[acyl-carrier protein] reductase I: fabI. Alternatively: Hexanoyl-[acp] + NADP+ <=> trans-Hex-2-enoyl-[acp] + NADPH + H+ (R04956, EC 1.3.1.10). Catalysed by enoyl-[acyl-carrier protein] reductase I: fabI.
(9) Hexanoyl-[acp] + Malonyl-[acyl-carrier protein] => 3-Oxooctanoyl-[acp]. Hexanoyl-[acp] + Malonyl-[acyl-carrier protein] <=> 3-Oxooctanoyl-[acp] + CO2 + Acyl-carrier protein (R04957, EC 2.3.1.179, 2.3.1.41). Catalysed by 3-oxoacyl-[acyl-carrier-protein] synthase I: fabB; 3-oxoacyl-[acyl-carrier-protein] synthase II: fabF, PSDVSF_16780.
(10) 3-Oxooctanoyl-[acp] => (3R)-3-Hydroxyoctanoyl-[acyl-carrier protein]. (3R)-3-Hydroxyoctanoyl-[acyl-carrier protein] + NADP+ <=> 3-Oxooctanoyl-[acp] + NADPH + H+ (R04536, EC 1.1.1.100). Catalysed by 3-oxoacyl-[acyl-carrier protein] reductase: fabG_1, fabG_2.
(11) (3R)-3-Hydroxyoctanoyl-[acyl-carrier protein] => trans-Oct-2-enoyl-[acp]. (3R)-3-Hydroxyoctanoyl-[acyl-carrier protein] <=> trans-Oct-2-enoyl-[acp] + H2O (R04537, EC 4.2.1.59). Catalysed by 3-hydroxyacyl-[acyl-carrier-protein] dehydratase: fabZ.
(12) trans-Oct-2-enoyl-[acp] => Octanoyl-[acp]. Octanoyl-[acp] + NAD+ <=> trans-Oct-2-enoyl-[acp] + NADH + H+ (R04958, EC 1.3.1.9). Catalysed by enoyl-[acyl-carrier protein] reductase I: fabI. Alternatively: Octanoyl-[acp] + NADP+ <=> trans-Oct-2-enoyl-[acp] + NADPH + H+ (R04959, EC 1.3.1.10). Catalysed by enoyl-[acyl-carrier protein] reductase I: fabI.
(13) Octanoyl-[acp] + Malonyl-[acyl-carrier protein] => 3-Oxodecanoyl-[acp]. Octanoyl-[acp] + Malonyl-[acyl-carrier protein] <=> 3-Oxodecanoyl-[acp] + CO2 + Acyl-carrier protein (R04960, EC 2.3.1.179, 2.3.1.41). Catalysed by 3-oxoacyl-[acyl-carrier-protein] synthase I: fabB; 3-oxoacyl-[acyl-carrier-protein] synthase II: fabF, PSDVSF_16780.
(14) 3-Oxodecanoyl-[acp] => (3R)-3-Hydroxydecanoyl-[acyl-carrier protein]. (3R)-3-Hydroxydecanoyl-[acyl-carrier protein] + NADP+ <=> 3-Oxodecanoyl-[acp] + NADPH (R04534, EC 1.1.1.100). Catalysed by 3-oxoacyl-[acyl-carrier protein] reductase: fabG_1, fabG_2.
(15) (3R)-3-Hydroxydecanoyl-[acyl-carrier protein] => trans-Dec-2-enoyl-[acp]. (3R)-3-Hydroxydecanoyl-[acyl-carrier protein] <=> trans-Dec-2-enoyl-[acp] + H2O (R04535, EC 4.2.1.59). Catalysed by 3-hydroxyacyl-[acyl-carrier-protein] dehydratase: fabZ.
(16) trans-Dec-2-enoyl-[acp] => Decanoyl-[acp]. Decanoyl-[acp] + NAD+ <=> trans-Dec-2-enoyl-[acp] + NADH + H+ (R04961, EC 1.3.1.9). Catalysed by enoyl-[acyl-carrier protein] reductase I: fabI. Alternatively: Decanoyl-[acp] + NADP+ <=> trans-Dec-2-enoyl-[acp] + NADPH + H+ (R04962, EC 1.3.1.10). Catalysed by enoyl-[acyl-carrier protein] reductase I: fabI.
(17) Decanoyl-[acp] + Malonyl-[acyl-carrier protein] => 3-Oxododecanoyl-[acp]. Decanoyl-[acp] + Malonyl-[acyl-carrier protein] <=> 3-Oxododecanoyl-[acp] + CO2 + Acyl-carrier protein (R04963, EC 2.3.1.179, 2.3.1.41). Catalysed by 3-oxoacyl-[acyl-carrier-protein] synthase I: fabB; 3-oxoacyl-[acyl-carrier-protein] synthase II: fabF, PSDVSF_16780.
(18) 3-Oxododecanoyl-[acp] => (3R)-3-Hydroxydodecanoyl-[acyl-carrier protein]. (3R)-3-Hydroxydodecanoyl-[acyl-carrier protein] + NADP+ <=> 3-Oxododecanoyl-[acp] + NADPH + H+ (R04964, EC 1.1.1.100). Catalysed by 3-oxoacyl-[acyl-carrier protein] reductase: fabG_1, fabG_2.
(19) (3R)-3-Hydroxydodecanoyl-[acyl-carrier protein] => trans-Dodec-2-enoyl-[acp]. (3R)-3-Hydroxydodecanoyl-[acyl-carrier protein] <=> trans-Dodec-2-enoyl-[acp] + H2O (R04965, EC 4.2.1.59). Catalysed by 3-hydroxyacyl-[acyl-carrier-protein] dehydratase: fabZ.
(20) trans-Dodec-2-enoyl-[acp] => Dodecanoyl-[acyl-carrier protein]. Dodecanoyl-[acyl-carrier protein] + NAD+ <=> trans-Dodec-2-enoyl-[acp] + NADH + H+ (R04724, EC 1.3.1.9). Catalysed by enoyl-[acyl-carrier protein] reductase I: fabI. Alternatively: Dodecanoyl-[acyl-carrier protein] + NADP+ <=> trans-Dodec-2-enoyl-[acp] + NADPH + H+ (R04725, EC 1.3.1.10). Catalysed by enoyl-[acyl-carrier protein] reductase I: fabI.
(21) Dodecanoyl-[acyl-carrier protein] + Malonyl-[acyl-carrier protein] => 3-Oxotetradecanoyl-[acp]. Dodecanoyl-[acyl-carrier protein] + Malonyl-[acyl-carrier protein] <=> 3-Oxotetradecanoyl-[acp] + CO2 + Acyl-carrier protein (R04726, EC 2.3.1.179, 2.3.1.41). Catalysed by 3-oxoacyl-[acyl-carrier-protein] synthase I: fabB; 3-oxoacyl-[acyl-carrier-protein] synthase II: fabF, PSDVSF_16780.
(22) 3-Oxotetradecanoyl-[acp] => (3R)-3-Hydroxytetradecanoyl-[acyl-carrier protein]. (3R)-3-Hydroxytetradecanoyl-[acyl-carrier protein] + NADP+ <=> 3-Oxotetradecanoyl-[acp] + NADPH + H+ (R04566, EC 1.1.1.100). Catalysed by 3-oxoacyl-[acyl-carrier protein] reductase: fabG_1, fabG_2.
(23) (3R)-3-Hydroxytetradecanoyl-[acyl-carrier protein] => trans-Tetradec-2-enoyl-[acp]. (3R)-3-Hydroxytetradecanoyl-[acyl-carrier protein] <=> trans-Tetradec-2-enoyl-[acp] + H2O (R04568, EC 4.2.1.59). Catalysed by 3-hydroxyacyl-[acyl-carrier-protein] dehydratase: fabZ.
(24) trans-Tetradec-2-enoyl-[acp] => Tetradecanoyl-[acp]. Tetradecanoyl-[acp] + NAD+ <=> trans-Tetradec-2-enoyl-[acp] + NADH + H+ (R04966, EC 1.3.1.9). Catalysed by enoyl-[acyl-carrier protein] reductase I: fabI. Alternatively: Tetradecanoyl-[acp] + NADP+ <=> trans-Tetradec-2-enoyl-[acp] + NADPH + H+ (R04967, EC 1.3.1.10). Catalysed by enoyl-[acyl-carrier protein] reductase I: fabI.
(25) Tetradecanoyl-[acp] + Malonyl-[acyl-carrier protein] => 3-Oxohexadecanoyl-[acp]. Tetradecanoyl-[acp] + Malonyl-[acyl-carrier protein] <=> 3-Oxohexadecanoyl-[acp] + CO2 + Acyl-carrier protein (R04968, EC 2.3.1.179, 2.3.1.41). Catalysed by 3-oxoacyl-[acyl-carrier-protein] synthase I: fabB; 3-oxoacyl-[acyl-carrier-protein] synthase II: fabF, PSDVSF_16780.
(26) 3-Oxohexadecanoyl-[acp] => (3R)-3-Hydroxypalmitoyl-[acyl-carrier protein]. (3R)-3-Hydroxypalmitoyl-[acyl-carrier protein] + NADP+ <=> 3-Oxohexadecanoyl-[acp] + NADPH + H+ (R04543, EC 1.1.1.100). Catalysed by 3-oxoacyl-[acyl-carrier protein] reductase: fabG_1, fabG_2.
(27) (3R)-3-Hydroxypalmitoyl-[acyl-carrier protein] => trans-Hexadec-2-enoyl-[acp]. (3R)-3-Hydroxypalmitoyl-[acyl-carrier protein] <=> trans-Hexadec-2-enoyl-[acp] + H2O (R04544, EC 4.2.1.59). Catalysed by 3-hydroxyacyl-[acyl-carrier-protein] dehydratase: fabZ.
(28) trans-Hexadec-2-enoyl-[acp] => Hexadecanoyl-[acp]. Hexadecanoyl-[acp] + NAD+ <=> trans-Hexadec-2-enoyl-[acp] + NADH + H+ (R04969, EC 1.3.1.9). Catalysed by enoyl-[acyl-carrier protein] reductase I: fabI. Alternatively: Hexadecanoyl-[acp] + NADP+ <=> trans-Hexadec-2-enoyl-[acp] + NADPH + H+ (R04970, EC 1.3.1.10). Catalysed by enoyl-[acyl-carrier protein] reductase I: fabI.

[Fatty acid biosynthesis, initiation (module M00082, partly present)]
(1) Acetyl-CoA => Malonyl-CoA. ATP + Acetyl-CoA + HCO3- <=> ADP + Orthophosphate + Malonyl-CoA (R00742, EC 6.4.1.2). Catalysed by acetyl-CoA carboxylase carboxyl transferase subunit alpha: PSDVSF_01340, PSDVSF_05090.
(2) Malonyl-CoA => Malonyl-[acyl-carrier protein]. Malonyl-CoA + Acyl-carrier protein <=> CoA + Malonyl-[acyl-carrier protein] (R01626, EC 2.3.1.39). Catalysed by [acyl-carrier-protein] S-malonyltransferase: fabD (PSDVSF_19220).
(3) From the substrate of step 1: Acetyl-CoA => Acetyl-[acyl-carrier protein]. Reaction R01624. No gene is listed for this step.
(4) Acetyl-[acyl-carrier protein] + Malonyl-[acyl-carrier protein] => Acetoacetyl-[acp]. Reaction R04355 (fabB, fabF, PSDVSF_16780), as in step 1 of module M00083.
* Alternative to steps 3-4: Acetyl-CoA + Malonyl-[acyl-carrier protein] => Acetoacetyl-[acp]. Acetyl-CoA + Malonyl-[acyl-carrier protein] <=> Acetoacetyl-[acp] + CoA + CO2 (R10707, EC 2.3.1.180). Catalysed by 3-oxoacyl-[acyl-carrier-protein] synthase III: fabH (PSDVSF_16090).

[Further reactions]
* Hexadecanoic acid => Palmitoyl-CoA. ATP + Hexadecanoic acid + CoA <=> AMP + Palmitoyl-CoA + Diphosphate (R01280, EC 6.2.1.3). Catalysed by long-chain-fatty-acid---CoA ligase: PSDVSF_10860, fadD (PSDVSF_27530), PSDVSF_28800.
* Hexadecanoyl-[acp] => 3-Oxostearoyl-[acp]. Hexadecanoyl-[acp] + Malonyl-[acyl-carrier protein] <=> 3-Oxostearoyl-[acp] + Acyl-carrier protein + CO2 (R07762, EC 2.3.1.179, 2.3.1.41). Catalysed by 3-oxoacyl-[acyl-carrier-protein] synthase I: fabB; 3-oxoacyl-[acyl-carrier-protein] synthase II: fabF, PSDVSF_16780.
* 3-Oxostearoyl-[acp] => (3R)-3-Hydroxyoctadecanoyl-[acyl-carrier protein]. 3-Oxostearoyl-[acp] + NADPH + H+ <=> (3R)-3-Hydroxyoctadecanoyl-[acyl-carrier protein] + NADP+ (R07763, EC 1.1.1.100). Catalysed by 3-oxoacyl-[acyl-carrier protein] reductase: fabG_1, fabG_2.
* (3R)-3-Hydroxyoctadecanoyl-[acyl-carrier protein] => (2E)-Octadecenoyl-[acp]. (3R)-3-Hydroxyoctadecanoyl-[acyl-carrier protein] <=> (2E)-Octadecenoyl-[acp] + H2O (R07764, EC 2.3.1.-, 4.2.1.-). Catalysed by 3-hydroxyacyl-[acyl-carrier-protein] dehydratase: fabZ.
* (2E)-Octadecenoyl-[acp] => Octadecanoyl-[acyl-carrier protein]. (2E)-Octadecenoyl-[acp] + NADH + H+ <=> Octadecanoyl-[acyl-carrier protein] + NAD+ (R07765, EC 1.3.1.9). Catalysed by enoyl-[acyl-carrier protein] reductase I: fabI.

[Modules complete in this genome]
* beta-Oxidation, acyl-CoA synthesis (M00086)
* Fatty acid biosynthesis, elongation (M00083)

[Related pathways]
* Citrate cycle (TCA cycle)
